One subsystem of Path2Models BMID000000141388, a genome-scale metabolic model of Achromobacter xylosoxidans (strain A8): 3 reactions and 2 genes.
The model assigns no subsystems; reactions are grouped by the KEGG pathway of their KEGG reaction, so a group may be only a fragment of its pathway. Arrows are two-way because the pipeline did not curate directions.

- H2O + 4-hydroxyphenyl acetate + NADP(+) <=> H(+) + 4'-hydroxyacetophenone + dioxygen + NADPH in the intracellular. (4-hydroxyphenyl)ethan-1-one,NADPH:oxygen oxidoreductase (ester-forming) (EC 1.14.13.84), encoded by AXYL_05757.
- H2O + 2,2-bis(4-hydroxyphenyl)-1-propanol + NAD(+) <=> H(+) + NADH(2-) + bisphenol A + dioxygen in the intracellular. R06884 (EC 1.14.13.-), encoded by AXYL_02581.
- H2O + NADP(+) + 4-(1-hydroxyethyl)phenol <=> H(+) + dioxygen + NADPH + 4-ethylphenol in the intracellular. R06890 (EC 1.14.13.-), encoded by AXYL_02581.

Subsystem: Bisphenol degradation